AGORA 1.03 Fusobacterium gonidiaformans 3-1-5R: Peptide metabolism
Organism: Fusobacterium gonidiaformans 3-1-5R
18 reactions and 4 genes.

1. Hydrolysis of L-alanyl-L-aspartate
   L-alanyl-L-aspartate + H2O ⇌ L-alanine + L-aspartate(1-)  (cytosol)
   Genes: 469605.3.peg.1158 or 469605.3.peg.147 or 469605.3.peg.158 or 469605.3.peg.1793

2. Hydrolysis of L-alanyl-L-glutamine
   L-alanyl-L-glutamine + H2O ⇌ L-alanine + L-glutamine  (cytosol)
   Genes: 469605.3.peg.1158 or 469605.3.peg.147 or 469605.3.peg.158 or 469605.3.peg.1793

3. Hydrolysis of L-alanyl-L-glutamate
   L-alanyl-L-glutamate + H2O ⇌ L-alanine + L-glutamate(1-)  (cytosol)
   Genes: 469605.3.peg.1158 or 469605.3.peg.147 or 469605.3.peg.158 or 469605.3.peg.1793

4. Hydrolysis of L-alanylglycine
   L-alanylglycine + H2O ⇌ L-alanine + Glycine  (cytosol)
   Genes: 469605.3.peg.1158 or 469605.3.peg.147 or 469605.3.peg.158 or 469605.3.peg.1793

5. Hydrolysis of L-alanyl-L-histidine
   L-alanyl-L-histidine + H2O ⇌ L-alanine + L-histidine  (cytosol)
   Genes: 469605.3.peg.1158 or 469605.3.peg.147 or 469605.3.peg.158 or 469605.3.peg.1793

6. Hydrolysis of L-alanyl-L-leucine
   L-alanyl-L-leucine + H2O ⇌ L-alanine + L-leucine  (cytosol)
   Genes: 469605.3.peg.1158 or 469605.3.peg.147 or 469605.3.peg.158 or 469605.3.peg.1793

7. Hydrolysis of L-alanyl-L-threonine
   L-alanyl-L-threonine + H2O ⇌ L-alanine + L-threonine  (cytosol)
   Genes: 469605.3.peg.1158 or 469605.3.peg.147 or 469605.3.peg.158 or 469605.3.peg.1793

8. Hydrolysis of L-methionyl-L-alanine
   H2O + L-methionyl-L-alanine ⇌ L-alanine + L-methionine  (cytosol)
   Genes: 469605.3.peg.1158 or 469605.3.peg.147 or 469605.3.peg.158 or 469605.3.peg.1793

9. Hydrolysis of Glycyl-L-methionine
   Glycyl-L-methionine + H2O ⇌ Glycine + L-methionine  (cytosol)
   Genes: 469605.3.peg.1158 or 469605.3.peg.147 or 469605.3.peg.158 or 469605.3.peg.1793

10. Hydrolysis of Glycyl-L-asparagine
   Glycyl-L-asparagine + H2O ⇌ L-asparagine + Glycine  (cytosol)
   Genes: 469605.3.peg.1158 or 469605.3.peg.147 or 469605.3.peg.158 or 469605.3.peg.1793

11. Hydrolysis of Glycyl-L-aspartate
   Glycyl-L-aspartate + H2O ⇌ L-aspartate(1-) + Glycine  (cytosol)
   Genes: 469605.3.peg.1158 or 469605.3.peg.147 or 469605.3.peg.158 or 469605.3.peg.1793

12. Hydrolysis of Glycyl-L-glutamine
   Glycyl-L-glutamine + H2O ⇌ L-glutamine + Glycine  (cytosol)
   Genes: 469605.3.peg.1158 or 469605.3.peg.147 or 469605.3.peg.158 or 469605.3.peg.1793

13. Hydrolysis of Glycyl-L-glutamate
   Glycyl-L-glutamate + H2O ⇌ L-glutamate(1-) + Glycine  (cytosol)
   Genes: 469605.3.peg.1158 or 469605.3.peg.147 or 469605.3.peg.158 or 469605.3.peg.1793

14. Hydrolysis of Glycylleucine, EC 3.4.11.2
   Glycylleucine + H2O ⇌ Glycine + L-leucine  (cytosol)
   Genes: 469605.3.peg.1158 or 469605.3.peg.147 or 469605.3.peg.158 or 469605.3.peg.1793

15. Hydrolysis of Glycylphenylalanine, EC 3.4.11.2, 3.4.13
   Glycylphenylalanine + H2O ⇌ Glycine + L-phenylalanine  (cytosol)
   Genes: 469605.3.peg.1158 or 469605.3.peg.147 or 469605.3.peg.158 or 469605.3.peg.1793

16. Hydrolysis of Prolylglycine, EC 3.4.13.18
   Glycylproline + H2O ⇌ Glycine + L-proline  (cytosol)
   Genes: 469605.3.peg.1158 or 469605.3.peg.147 or 469605.3.peg.158 or 469605.3.peg.1793

17. Hydrolysis of Glycyl-L-tyrosine
   Glycyl-L-tyrosine + H2O ⇌ Glycine + L-tyrosine  (cytosol)
   Genes: 469605.3.peg.1158 or 469605.3.peg.147 or 469605.3.peg.158 or 469605.3.peg.1793

18. Gly-Cys aminopeptidase
   Gly-Cys + H2O → L-cysteine + Glycine  (cytosol)
   Genes: 469605.3.peg.1158 or 469605.3.peg.147 or 469605.3.peg.158 or 469605.3.peg.1793